Cardiolipin Biosynthesis CL(14:1(11Z)/16:1(9Z)/16:1(9Z)/18:1(11Z)) (SMP0009313, PW010171)

Organism: Saccharomyces cerevisiae
Category: Metabolic

Summary:
The biosynthesis of cardiolipin (CL) begins in the endoplasmic reticulum. Glycerone phosphate interacts with an NADPH resulting in the release of NADP and glycerol 3-phosphate. Glycerol 3-phosphate reacts with glycerol-3-phosphate O-acyltransferase resulting in the release of 1-acyl-sn-glycerol 3-phosphate (lysophosphatidic acid or LysoPA). The resulting compound reacts with an acyl-CoA via lysophosphatidate acyltransferase, resulting in the release of a phosphatidic acid (PA or 1,2-diacyl-sn-glycerol 3-phosphate). Phosphatidic acid is transported to the mitochondrial outer membrane. Once in, it gets transported into the mitochondrial inner membrane. The phosphatidic acid reacts with cytidine triphosphate through a phosphatidate cytidyltransferase resulting in the release of a CDP-diacylglycerol (CDP-DG). The resulting compound reacts with a glycerol 3-phosphate through a CDP-diacylglycerol-glycerol-3-phosphate 3-phosphatidyltransferase resulting in the release of cytidine monophosphate and phosphatidylglycerophosphate (PGP). PGP reacts with phosphatidylglycerophosphatase GEP4 resulting in the release of phosphatidylglycerol (PG). PG reacts with a CDP-DG through a cardiolipin synthase resulting in the release of CL and cytidine monophosphate. Cardiolipin remodelling begins with the removal of an acyl chain to form 1-monolysocardiolipin (1-MLCL) via the lipase Cld1p. This is followed by the enzyme Taz1p transferring an acyl chain from a phospholipid (e.g. phosphatidylcholine) to reform cardiolipin.

Proteins:
Glycerol-3-phosphate O-acyltransferase 2 (GPT2, P36148); Glycerol-3-phosphate O-acyltransferase 1 (SCT1, P32784); acyl-CoA:lyso-phospholipid acyltransferase (ALE1, Q08548); Probable 1-acyl-sn-glycerol-3-phosphate acyltransferase (SLC1, P33333); Lipase 4 (TGL4, P36165); Lysophosphatidic acid:oleoyl-CoA acyltransferase 1 (LOA1, Q06508); Lipase 5 (TGL5, Q12043); CDP-diacylglycerol--glycerol-3-phosphate 3-phosphatidyltransferase (PGS1, P25578); Phosphatidate cytidylyltransferase, mitochondrial (TAM41, P53230); Phosphatidylglycerophosphatase GEP4, mitochondrial (GEP4, P38812); Protein UPS1, mitochondrial (UPS1, Q05776); Mitochondrial distribution and morphology protein 34 (MDM34, P53083); Phosphatidate cytidylyltransferase (CDS1, P38221); Mitochondrial distribution and morphology protein 35 (MDM35, O60200); Maintenance of mitochondrial morphology protein 1 (MMM1, P41800); Mitochondrial distribution and morphology protein 10 (MDM10, P18409); Mitochondrial distribution and morphology protein 12 (MDM12, Q92328); Cardiolipin synthase (CMP-forming) (CRD1, Q07560); lipase Cldp1 (CENPK1137D_3078, N1P9W4); transacylase Taz1p (CENPK1137D_1833, N1NWI7)

Metabolites:
(2E)-Hexadecenoyl-CoA; 1-MLCL(0:0/16:0/16:0/16:0); 1-palmitoylglycerol 3-phosphate; 2-MLCL(16:0/16:0/16:0/0:0); CDP-DG(14:1(11Z)/16:1(9Z)); CDP-DG(16:1(9Z)/18:1(11Z)); CL(14:1(11Z)/16:1(9Z)/16:1(9Z)/18:1(11Z)); Coenzyme A; Cytidine monophosphate; Cytidine triphosphate; Glycerol 3-phosphate; Glycerone phosphate; Hydrogen Ion; NADP; NADPH; PA(14:1(11Z)/16:1(9Z)); PG(14:1(11Z)/16:1(9Z)); PGP(14:1(11Z)/16:1(9Z)); Palmityl-CoA; Phosphate; Pyrophosphate; Water

Reactions:
1. Hydrogen Ion + Glycerone phosphate + NADPH => NADP + Glycerol 3-phosphate
2. (2E)-Hexadecenoyl-CoA + Glycerol 3-phosphate => Coenzyme A + 1-palmitoylglycerol 3-phosphate; catalysed by Glycerol-3-phosphate O-acyltransferase (GPT2, SCT1)
3. Palmityl-CoA + 1-palmitoylglycerol 3-phosphate => Coenzyme A + PA(14:1(11Z)/16:1(9Z)); catalysed by oleoyl-CoA: lysophosphatidate acyltransferase (LOA1, ALE1, TGL4, SLC1, TGL5)
4. Transport: PA(14:1(11Z)/16:1(9Z)) [Mitochondrial Outer Membrane] => PA(14:1(11Z)/16:1(9Z)) [Inner Membrane]; transporter: Ups1/Mdm35p heterodimer (UPS1, MDM35)
5. Transport: PA(14:1(11Z)/16:1(9Z)) [Endoplasmic Reticulum] => PA(14:1(11Z)/16:1(9Z)) [Mitochondrial Outer Membrane]; transporter: ERMES COMPLEX (MMM1, MDM12, MDM10, MDM34)
6. Cytidine triphosphate + Hydrogen Ion + PA(14:1(11Z)/16:1(9Z)) => CDP-DG(14:1(11Z)/16:1(9Z)) + Pyrophosphate; catalysed by Phosphatidate cytidylyltransferase (CDS1, TAM41); EC 2.7.7.41
7. CDP-DG(14:1(11Z)/16:1(9Z)) + Glycerol 3-phosphate => Cytidine monophosphate + Hydrogen Ion + PGP(14:1(11Z)/16:1(9Z)); catalysed by CDP-diacylglycerol--glycerol-3-phosphate 3-phosphatidyltransferase (PGS1); EC 2.7.8.5
8. Water + PGP(14:1(11Z)/16:1(9Z)) => PG(14:1(11Z)/16:1(9Z)) + Phosphate; catalysed by Phosphatidylglycerophosphatase GEP4, mitochondrial (GEP4); EC 3.1.3.27
9. PG(14:1(11Z)/16:1(9Z)) + CDP-DG(16:1(9Z)/18:1(11Z)) => Cytidine monophosphate + CL(14:1(11Z)/16:1(9Z)/16:1(9Z)/18:1(11Z)) + Hydrogen Ion; catalysed by Cardiolipin synthase (CMP-forming) (CRD1); EC 2.7.8.41
10. CL(14:1(11Z)/16:1(9Z)/16:1(9Z)/18:1(11Z)) => CL(14:1(11Z)/16:1(9Z)/16:1(9Z)/18:1(11Z)) (the change is not specified)
11. CL(14:1(11Z)/16:1(9Z)/16:1(9Z)/18:1(11Z)) => 1-MLCL(0:0/16:0/16:0/16:0); catalysed by lipase Cldp1 (CENPK1137D_3078)
12. 1-MLCL(0:0/16:0/16:0/16:0) => 2-MLCL(16:0/16:0/16:0/0:0)
13. 2-MLCL(16:0/16:0/16:0/0:0) => 2-MLCL(16:0/16:0/16:0/0:0) (the change is not specified)
14. 2-MLCL(16:0/16:0/16:0/0:0) => CL(14:1(11Z)/16:1(9Z)/16:1(9Z)/18:1(11Z)); catalysed by transacylase Taz1p (CENPK1137D_1833)